ROS detoxification in Staphylococcus aureus subsp aureus NBRC 100910
Subsystem of AGORA2 Staphylococcus aureus subsp aureus NBRC 100910, a genome-scale metabolic model of Staphylococcus aureus subsp aureus NBRC 100910, version 2.01. It holds 3 reactions and 8 genes.

1. Superoxide Dismutase, EC 1.15.1.1
   2 H+ + 2 superoxide => Hydrogen peroxide + O2  (cytosol)
   Genes: (SAUA01S_RS00720 or SAUA01S_RS07665) or (SAUA01S_RS07665 or SAUA01S_RS00720)

2. hydrogen peroxide reductase (thioredoxin), EC 1.11.1.7
   Hydrogen peroxide + Reduced thioredoxin => 2 H2O + Oxidized thioredoxin  (cytosol)
   Genes: SAUA01S_RS10460 or SAUA01S_RS12020 or SAUA01S_RS02950 or SAUA01S_RS04575 or SAUA01S_RS04540

3. Hydrogen-Peroxide:Hydrogen-Peroxide Oxidoreductase Ec:1.11.1.6
   2 Hydrogen peroxide => 2 H2O + O2  (cytosol)
   Genes: SAUA01S_RS01890